One subsystem of Model Exported from COBRA Toolbox (emilpaulitz/PCM), a genome-scale metabolic model of Arabidopsis thaliana: 8 reactions and 7 genes.

- [FA0705] CoA 2:0 [Acetyl coenzyme A] + Serine -> CoA + O-Acetyl-L-serine in the chloroplast. acetyl-CoA:L-serine O-acetyltransferase (EC 2.3.1.30), encoded by LOC102595199 or LOC102605877.
- Hydrosulfide + O-Acetyl-L-serine -> Acetate + Cysteine in the chloroplast. O3-acetyl-L-serine:hydrogen-sulfide 2-amino-2-carboxyethyltransferase; (EC 2.5.1.47), encoded by LOC102577558.
- H2O, water + O2, oxygen + Sulfite -> Hydrogen peroxide + Sulfate in the chloroplast. sulfite:oxygen oxidoreductase (EC 1.8.3.1), no gene assigned. Imported from aragem model, gpr from Uniprot
- H2O, water + 3'-Phosphoadenylyl sulfate -> Orthophosphate + 4 H+, proton + Adenosine 5-phosphosulfate in the chloroplast. 3'-phospho-5'-adenylyl sulfate 3'-phosphohydrolase (EC 3.1.3.7), no gene assigned. Imported from aragem model, gpr from Uniprot
- Adenosine 5-triphosphate + 3 H+, proton + Adenosine 5-phosphosulfate -> Adenosine 5-diphosphate + 3'-Phosphoadenylyl sulfate in the chloroplast. ATP:adenylylsulfate 3'-phosphotransferase (EC 2.7.1.25), encoded by APK or APK4 or AKN2. Imported from aragem model, gpr from Uniprot
- H+, proton + Hydrosulfide + O-Succinyl-L-homoserine -> Homocysteine + Succinate in the chloroplast. O4-succinyl-L-homoserine:hydrogen sulfide S-(3-amino-3-carboxypropyl)transferase; (EC 2.5.1.48), no gene assigned. Imported from aragem model, gpr from Uniprot
- H+, proton + Homoserine + Succinyl-CoA <-> CoA + O-Succinyl-L-homoserine in the chloroplast. succinyl-CoA:L-homoserine O-succinyltransferase (EC 2.3.1.46), encoded by unknown gene.
- H2O, water + Adenosine 5-phosphosulfate -> Adenosine 5-monophosphate + Sulfate + 2 H+, proton in the chloroplast. adenylylsulfate sulfohydrolase (EC 3.6.2.1), encoded by HIT3. Imported from aragem model, gpr from Uniprot

Genes: LOC102595199, LOC102605877, LOC102577558, APK, APK4, AKN2, HIT3

Subsystem: Sulfur metabolism